Cardiolipin Biosynthesis CL(14:0/16:0/18:2(9Z,12Z)/18:4(6Z,9Z,12Z,15Z)) (PW201501)

Organism: Homo sapiens
Category: Metabolic

Description:
Cardiolipin (CL) is an important component of the inner mitochondrial membrane where it constitutes about 20% of the total lipid composition. It is essential for the optimal function of numerous enzymes that are involved in mitochondrial energy metabolism (Wikipedia). Cardiolipin biosynthesis occurs mainly in the mitochondria, but there also exists an alternative synthesis route for CDP-diacylglycerol that takes place in the endoplasmic reticulum. This second route may supplement this pathway. All membrane-localized enzymes are coloured dark green in the image. First, dihydroxyacetone phosphate (or glycerone phosphate) from glycolysis is used by the cytosolic enzyme glycerol-3-phosphate dehydrogenase [NAD(+)] to synthesize sn-glycerol 3-phosphate. Second, the mitochondrial outer membrane enzyme glycerol-3-phosphate acyltransferase esterifies an acyl-group to the sn-1 position of sn-glycerol 3-phosphate to form 1-acyl-sn-glycerol 3-phosphate (lysophosphatidic acid or LPA). Third, the enzyme 1-acyl-sn-glycerol-3-phosphate acyltransferase converts LPA into phosphatidic acid (PA or 1,2-diacyl-sn-glycerol 3-phosphate) by esterifying an acyl-group to the sn-2 position of the glycerol backbone. PA is then transferred to the inner mitochondrial membrane to continue cardiolipin synthesis. Fourth, magnesium-dependent phosphatidate cytidylyltransferase catalyzes the conversion of PA into CDP-diacylglycerol. Fifth, CDP-diacylglycerol--glycerol-3-phosphate 3-phosphatidyltransferase synthesizes phosphatidylglycerophosphate (PGP). Sixth, phosphatidylglycerophosphatase and protein-tyrosine phosphatase dephosphorylates PGP to form phosphatidylglycerol (PG). Last, cardiolipin synthase catalyzes the synthesis of cardiolipin by transferring a phosphatidyl group from a second CDP-diacylglycerol to PG. It requires a divalent metal cation cofactor.

Proteins:
Glycerol-3-phosphate dehydrogenase [NAD(+)], cytoplasmic (GPD1, P21695); 1-Acyl-sn-glycerol-3-phosphate acyltransferase epsilon (AGPAT5, Q9NUQ2); Phosphatidate cytidylyltransferase 2 (CDS2, O95674); CDP-diacylglycerol--glycerol-3-phosphate 3-phosphatidyltransferase, mitochondrial (PGS1, Q32NB8); Phosphatidylglycerophosphatase and protein-tyrosine phosphatase 1 (PTPMT1, Q8WUK0); Cardiolipin synthase (CRLS1, Q9UJA2); Glycerol-3-phosphate acyltransferase

Genes in the diagram:
GPAM

Metabolites:
CDP-DG(14:0/16:0); Coenzyme A; Cytidine monophosphate; Cytidine triphosphate; Dihydroxyacetone phosphate; Glycerol 3-phosphate; Hydrogen Ion; LysoPA(14:0/0:0); NAD; NADH; PA(14:0/16:0); PG(16:0/16:0); PGP(14:0/16:0); Phosphate; Pyrophosphate; Tetradecanoyl-CoA ; Water

Reactions among these elements:
1. Dihydroxyacetone phosphate + NADH => Glycerol 3-phosphate + NAD; catalysed by Glycerol-3-phosphate dehydrogenase [NAD(+)], cytoplasmic (GPD1)
2. CDP-DG(14:0/16:0) + Glycerol 3-phosphate => PGP(14:0/16:0) + Cytidine monophosphate; catalysed by CDP-diacylglycerol--glycerol-3-phosphate 3-phosphatidyltransferase, mitochondrial
3. Tetradecanoyl-CoA  + Glycerol 3-phosphate => Coenzyme A + LysoPA(14:0/0:0); catalysed by Glycerol-3-phosphate acyltransferase (GPAM), glycerol-3-phosphate acyltransferase

References:
PMID 16678169, PMID 21173190, PMID 22409430, PMID 16460752